One subsystem of AGORA 1.03 Parasutterella excrementihominis YIT 11859, a genome-scale metabolic model of Parasutterella excrementihominis YIT 11859: 10 reactions and 12 genes.

1. Ferredoxin--nitrite reductase (EC 1.7.7.1)
   6 Oxidized ferredoxin + 4 H2O + 2 Ammonium ⇌ 6 Reduced ferredoxin + 4 H+ + 2 Nitrite  (cytosol)
   Genes: unknown gene

2. Respiratory nitrate reductase, periplasmic (Menaquinol)
   Menaquinol 8 [cytosol] + Nitrate [extracellular space] → H2O [extracellular space] + Menaquinone 8 [cytosol] + Nitrite [extracellular space]
   Genes: 762966.3.peg.583 and 762966.3.peg.584 and 762966.3.peg.585 and 762966.3.peg.586

3. Ammonia-forming cytochrome c nitrite reductase, periplasmic (Menaquinol)
   2 H+ [extracellular space] + 3 Menaquinol 8 [cytosol] + Nitrite [extracellular space] → 2 H2O [extracellular space] + 3 Menaquinone 8 [cytosol] + Ammonium [extracellular space]
   Genes: 762966.3.peg.167

4. Ammonia-forming cytochrome c nitrite reductase, periplasmic (Ubiquinol)
   2 H+ [extracellular space] + Nitrite [extracellular space] + 3 Ubiquinol-8 [cytosol] → 2 H2O [extracellular space] + Ammonium [extracellular space] + 3 Ubiquinone-8 [cytosol]
   Genes: 762966.3.peg.167

5. Respiratory nitrate reductase, periplasmic (Ubiquinol)
   Nitrate [extracellular space] + Ubiquinol-8 [cytosol] → H2O [extracellular space] + Nitrite [extracellular space] + Ubiquinone-8 [cytosol]
   Genes: 762966.3.peg.583 and 762966.3.peg.584 and 762966.3.peg.585 and 762966.3.peg.586

6. nitric oxide dioxygenase, EC 1.14.12.17
   NADH + 2 Nitric oxide + 2 O2 → H+ + NAD+ + 2 Nitrate  (cytosol)
   Genes: g.3277.peg.1083

7. Nitrate reductase (Ubiquinol-8)
   2 H+ [cytosol] + Nitrate [cytosol] + Ubiquinol-8 [cytosol] → H2O [cytosol] + 2 H+ [extracellular space] + Nitrite [cytosol] + Ubiquinone-8 [cytosol]
   Genes: 762966.3.peg.1014 and 762966.3.peg.1015 and 762966.3.peg.1016 and 762966.3.peg.1017 and 762966.3.peg.1018

8. Nitrate reductase (Menaquinol-8)
   2 H+ [cytosol] + Menaquinol 8 [cytosol] + Nitrate [cytosol] → H2O [cytosol] + 2 H+ [extracellular space] + Menaquinone 8 [cytosol] + Nitrite [cytosol]
   Genes: 762966.3.peg.1014 and 762966.3.peg.1015 and 762966.3.peg.1016 and 762966.3.peg.1017 and 762966.3.peg.1018

9. nitrate reductase NADPH
   H+ + NADPH + Nitrate → H2O + NADP+ + Nitrite  (cytosol)
   Genes: g.3277.peg.1588

10. nitric oxide dioxygenase, EC 1.14.12.17
   NADPH + 2 Nitric oxide + 2 O2 → H+ + NADP+ + 2 Nitrate  (cytosol)
   Genes: g.3277.peg.1083

Subsystem: Nitrogen metabolism